ethanol degradation II in an organism or community that the file does not name
Subsystem of bin_017 (David-Lee86/min-com-choc), a genome-scale metabolic model of an organism or community that the file does not name. It holds 3 reactions and 6 genes.

1. Ethanol:NAD+ oxidoreductase
   ethanol + NAD+ <=> acetaldehyde + NADH + H+  (cytosol)
   Genes: (bin_017_contig6_140663_141475_-) or (bin_017_contig6_140361_140663_-)

2. Acetaldehyde:NAD+ oxidoreductase
   acetaldehyde + H2O + NAD+ => acetate + NADH + 2 H+  (cytosol)
   Genes: (bin_017_contig6_46793_47401_-) or (bin_017_contig6_47409_48332_-)

3. Acetate:CoA ligase (AMP-forming)
   CoA + acetate + ATP <=> acetyl-CoA + diphosphate + AMP  (cytosol)
   Genes: (bin_017_contig2_184698_186005_+) or (bin_017_contig2_186017_186604_+)